One subsystem of AGORA2 Staphylococcus aureus M0571, a genome-scale metabolic model of Staphylococcus aureus M0571, version 2.01: 5 reactions and 7 genes.

- Acetoacetate + ATP + CoA -> Acetoacetyl-CoA + AMP + Diphosphate in the cytosol. Acetoacetyl Coenzyme A:Acetate Coa-Transferase (EC 6.2.1.16), encoded by unknown gene and (UIK_RS10430 or UIK_RS10160 or UIK_RS12075). Rhea 16120; KEGG R01357; MetaNetX MNXR95136.
- 2-Oxobutanoate + CoA -> Formate + Propanoyl-CoA in the cytosol. 2-Oxobutanoate formate lyase (EC 2.3.1.54), encoded by UIK_RS10390. MetaNetX MNXR3938.
- phosphate + Propanoyl-CoA -> CoA + Propanoyl phosphate in the cytosol. Phosphate acetyltransferase (EC 2.3.1.8), encoded by UIK_RS12140. MetaNetX MNXR4501.
- ADP + Propanoyl phosphate <-> ATP + Propionate in the cytosol. Propionate kinase (EC 2.7.2.1), encoded by UIK_RS04350. MetaNetX MNXR4375.
- ATP + CoA + Propionate -> ADP + phosphate + Propanoyl-CoA in the cytosol. Acetate Coenzyme A Ligase (ADP-Forming) (EC 6.2.1.13), encoded by UIK_RS04460 and unknown gene. MetaNetX MNXR95221.

Subsystem: Propanoate metabolism